CAG-269_sp944387495 (ParkinsonLab/Chicken_microbiome): ethanol degradation I
Organism: an organism or community that the file does not name
3 reactions and 1 gene.

1. acetaldehyde:NAD+ oxidoreductase (CoA-acetylating) (rxn00171_c0), EC 1.2.1.10
   CoA + NAD + Acetaldehyde <=> H+ + Acetyl-CoA + NADH  (cytosol)
   Genes: k141_96_3746_1176

2. butanal:NAD+ oxidoreductase (CoA-acylating) (rxn00869_c0), EC 1.2.1.57
   CoA + NAD + Butanal <=> H+ + NADH + Butyryl-CoA  (cytosol)
   Genes: k141_96_3746_1176

3. Propane-1,3-diol:NAD+ 1-oxidoreductase (rxn01710_c0), EC 1.1.1.202
   H+ + NADH + Propanal <=> NAD + Optal  (cytosol)
   Genes: k141_96_3746_1176